One subsystem of Gut microbiome atlas model msp_0211, a genome-scale metabolic model of Mediterranea massiliensis (metagenomic species pangenome msp_0211): 18 reactions.
The model file names no subsystems; reactions are grouped by the subsystem or pathway that their identifiers have in BiGG, VMH, KEGG or MetaCyc, so a group may be only a fragment of its pathway.

1. Hexosaminidase, EC 3.2.1.52
   H2O + Chitobiose -> 2 N-Acetyl-D-glucosamine  (cytosol)

2. N-Acyl-D-glucosamine 2-epimerase, EC 5.1.3.8
   N-Acetyl-D-glucosamine <-> N-Acetyl-D-mannosamine  (cytosol)

3. N-Acetylneuraminate pyruvate-lyase, EC 4.1.3.3
   Neu5Ac <-> Pyruvate + N-Acetyl-D-mannosamine  (cytosol)

4. Protein-N(pai)-phosphohistidine:sugar N(pai)-phosphotransferase, EC 2.7.1.69
   H+ + N-Acetyl-D-glucosamine + Protein N-pros-phosphohistidine -> N-Acetyl-D-glucosamine 6-phosphate + Protein histidine  (cytosol)

5. N-Acetyl-D-glucosamine-6-phosphate amidohydrolase, EC 3.5.1.25
   H2O + N-Acetyl-D-glucosamine 6-phosphate -> Acetate + D-Glucosamine phosphate  (cytosol)

6. D-Glucosamine-6-phosphate ketol-isomerase(deaminating), EC 3.5.99.6
   H2O + D-Glucosamine phosphate <-> NH3 + D-fructose-6-phosphate  (cytosol)

7. N-Acetyl-D-glucosamine 6-phosphate 2-epimerase, EC 5.1.3.9
   N-Acetyl-D-glucosamine 6-phosphate <-> N-Acetylmannosamine 6-phosphate  (cytosol)

8. N-Acetylneuraminate 9-phosphate phosphohydrolase, EC 3.1.3.29
   H2O + N-Acetylneuraminate 9-phosphate -> Phosphate + H+ + Neu5Ac  (cytosol)

9. Acetyl-CoA:D-glucosamine-1-phosphate N-acetyltransferase, EC 2.3.1.157, 2.3.1.4
   Acetyl-CoA + D-Glucosamine1-phosphate -> CoA + H+ + N-Acetyl-D-glucosamine1-phosphate  (cytosol)

10. UTP:N-acetyl-alpha-D-glucosamine-1-phosphate uridylyltransferase, EC 2.7.7.23
   UTP + N-Acetyl-D-glucosamine1-phosphate <-> PPi + UDP-N-acetylglucosamine  (cytosol)

11. UDP-N-acetyl-D-glucosamine 2-epimerase, EC 5.1.3.14
   UDP-N-acetylglucosamine <-> UDP-N-acetyl-D-mannosamine  (cytosol)

12. rxn01953, EC 3.1.4.-, 5.1.3.14
   H2O + UDP-N-acetyl-D-mannosamine -> UDP + N-Acetyl-D-mannosamine  (cytosol)

13. UDP-N-acetyl-D-mannosamine:NAD+ 1-oxidoreductase, EC 1.1.1.-
   H2O + 2 NAD + UDP-N-acetyl-D-mannosamine -> 2 NADH + 3 H+ + UDP-N-acetyl-D-mannosaminouronate  (cytosol)

14. Phosphoenolpyruvate:UDP-N-acetyl-D-glucosamine, EC 2.5.1.7
   UDP-N-acetylglucosamine + Phosphoenolpyruvate <-> Phosphate + H+ + UDP-N-acetylglucosamine enolpyruvate  (cytosol)

15. UDP-N-acetylmuramate:NADP+ oxidoreductase, EC 1.1.1.158
   NADH + H+ + UDP-N-acetylglucosamine enolpyruvate -> NAD + UDP-MurNAc  (cytosol)

16. UDP-N-acetylmuramate:NADP+ oxidoreductase, EC 1.1.1.158
   NADPH + H+ + UDP-N-acetylglucosamine enolpyruvate -> NADP + UDP-MurNAc  (cytosol)

17. rxn07476, EC 2.7.8.-
   Undecaprenylphosphate + UDP-L-Ara4FN <-> UDP + Undecaprenyl phosphate alpha-L-Ara4FN  (cytosol)

18. N-acetylmuramate 6-phosphate hydrolase, EC 4.2.1.126
   H2O + MurNAc 6-phosphate -> D-Lactate + N-Acetyl-D-glucosamine 6-phosphate  (cytosol)

Subsystem: Amino sugar and nucleotide sugar metabolism